EMBL GEMs Desulfovibrio cf magneticus IFRC170: Pyrimidine metabolism
Organism: Desulfovibrio cf magneticus IFRC170
4 reactions and 3 genes.
The model file names no subsystems; reactions are grouped by the subsystem or pathway that their identifiers have in BiGG, VMH, KEGG or MetaCyc, so a group may be only a fragment of its pathway.

1. DCMP deaminase (DCMPDA), EC 3.5.4.12
   DCMP + H+ + H2O <=> DUMP + Ammonium  (cytosol)
   Genes: WP_024823436.1

2. Nucleoside-triphosphatase (UTP) (NTP7), EC 3.6.1.5
   H2O + UTP => H+ + Phosphate + UDP  (cytosol)
   Genes: WP_081755769.1

3. Pyruvate kinase(5) (PYK5), EC 2.7.1.40
   H+ + IDP + Phosphoenolpyruvate => ITP + Pyruvate  (cytosol)
   Genes: WP_024823474.1

4. Uridine kinase (ITP:Uridine) (URIK3), EC 2.7.1.48
   ITP + Uridine => H+ + IDP + UMP  (cytosol)